Pathway: Sulfur cycle - Bacillus sp. KICET-3
KEGG pathway bakc01320
Organism: Bacillus sp. KICET-3 (Prokaryotes > Bacteria > Bacilli > Bacillus)
Projected from a reference pathway through KEGG orthologs, so not all of it need apply to this organism.
Only part of this genome's gene assignments is listed here.
Class: Pathway map

Sulfur is one of the six most common chemical elements CHNOPS that constitute living organisms. This map shows a biogeochemical cycle of sulfur compounds and how different microorganisms are responsible for chemical transformations under different environments including atmospheric, hydrospheric and lithospheric environments. Details of chemical reactions and responsible enzymes are shown in map00920 for Sulfur metabolism. Here chemical transformations are represented by KEGG modules, including sulfur reduction from elemental sulfur to hydrogen sulfide by sulfur-reducing bacteria and archaea, sulfide oxidation from hydrogen sulfide to elemental sulfur by sulfur-oxidizing phototrophs, sulfur oxidataion from thiosulfate to sulfate by sulfur-oxidizing chemotrophs, dissimilatory sulfate reduction by sulfate-reducing bacteria and archaea, and assimilatory sulfate reduction by both prokaryotes and eukaryotes excluding animals.

## Reactions
  Sulfate => Adenylyl sulfate. ATP + Sulfate <=> Diphosphate + Adenylyl sulfate (R00529, EC 2.7.7.4). Catalysed by sulfate adenylyltransferase: sat (R5H20_08930).
  Adenylyl sulfate => 3'-Phosphoadenylyl sulfate. ATP + Adenylyl sulfate <=> ADP + 3'-Phosphoadenylyl sulfate (R00509, EC 2.7.1.25). Catalysed by adenylylsulfate kinase: cysC (R5H20_08935).
  Sulfite => Hydrogen sulfide. Hydrogen sulfide + 3 NADP+ + 3 H2O <=> Sulfite + 3 NADPH + 3 H+ (R00858, EC 1.8.1.2). Catalysed by sulfite reductase (NADPH) hemoprotein beta-component: cysI (R5H20_07155).
  Hydrogen sulfide => L-Cysteine. O-Acetyl-L-serine + Hydrogen sulfide <=> L-Cysteine + Acetate (R00897, EC 2.5.1.47). Catalysed by cysteine synthase: cysK (R5H20_00465), cysK (R5H20_17625).

## Modules complete in this genome
  Cysteine biosynthesis, serine => cysteine (M00021)
